One subsystem of AGORA2 Escherichia coli 99 0816, a genome-scale metabolic model of Escherichia coli 99 0816, version 2.01: 19 reactions and 13 genes.

reaction | equation | compartment | EC | gene rule | PMID
8-amino-7-oxononanoate synthase | L-alanine + H+ + Pimeloyl-CoA <-> 8-Amino-7-oxononanoate + CO2 + CoA | cytosol | 2.3.1.47 | - | -
adenosylmethionine-8-amino-7-oxononanoate transaminase | 8-Amino-7-oxononanoate + S-Adenosyl-L-methionine <-> S-Adenosyl-4-methylthio-2-oxobutanoate + 7,8-Diaminononanoate | cytosol | 2.6.1.62 | 1005430.3.892.peg | -
dethiobiotin synthase | ATP + CO2 + 7,8-Diaminononanoate -> ADP + Dethiobiotin + 3 H+ + phosphate | cytosol | 6.3.3.3 | 1005430.3.1976.peg or 1005430.3.896.peg | -
Biotin synthase | S-Adenosyl-L-methionine + Dethiobiotin + Sulfur -> Biotin + 5-Deoxyadenosine + H+ + L-methionine | cytosol | 2.8.1.6 | 1005430.3.893.peg | -
Biotin-amide amidohydrolase | Biotin amide + H2O <-> Biotin + Ammonium | cytosol | - | BC70_RS05810 or WP_001301638.1 | -
Biotin sulfoxide reductase | d-biotin d-sulfoxide + H+ + NADH -> Biotin + H2O + NAD+ | cytosol | 1.-.-.- | WP_000185340.1 or BC70_RS04545 | -
Biotin sulfoxide reductase | d-biotin d-sulfoxide + H+ + NADPH -> Biotin + H2O + NADP+ | cytosol | 1.-.-.- | BC70_RS04545 or WP_000185340.1 | -
biotin-carboxyl-carrier-protein:carbon-dioxide ligase (ADP-forming) | Holocarboxylase (biotin covalent bound to Lys residue of apoC) + ATP + Bicarbonate -> ADP + Carboxybiotin-carboxyl-carrier protein + H+ + phosphate | cytosol | - | (BC70_RS05960 and BC70_RS22570 and unknown gene and BC70_RS05965) or WP_000815575.1 | -
Biotinidase (Biotin) | Biocytin + H2O -> Biotin + L-lysine | cytosol | 3.5.1.12 | BC70_RS05810 or WP_001301638.1 | -
Malonyl-CoA methyltransferase BioC | S-Adenosyl-L-methionine + Malonyl-CoA -> S-Adenosyl-L-homocysteine + Malonyl-CoA methyl ester | cytosol | 2.1.1.197 | - | -
Malonyl-CoA condensation catalyzed by FabH | H+ + Malonyl-[acyl-carrier protein] + Malonyl-CoA methyl ester -> 3-ketoglutaryl-ACP methyl ester + CO2 + CoA | cytosol | - | - | -
3-ketoacyl-ACP-reductase (FabG) | 3-ketoglutaryl-ACP methyl ester + H+ + NADPH -> 3-hydroxyglutaryl-ACP methyl ester + NADP+ | cytosol | - | - | -
3-hydroxyacyl-ACP-dehydratase (FabZ) | 3-hydroxyglutaryl-ACP methyl ester -> Enoylglutaryl-ACP methyl ester + H2O | cytosol | - | - | -
Enoyl-ACP-reductase (FabI) | Enoylglutaryl-ACP methyl ester + H+ + NADPH -> Glutaryl-ACP methyl ester + NADP+ | cytosol | - | - | -
Glutaryl-ACP condensation catalyzed by FabB or FabF | Glutaryl-ACP methyl ester + H+ + Malonyl-[acyl-carrier protein] -> 3-ketopimeloyl-ACP methyl ester + acyl carrier protein + CO2 | cytosol | - | - | -
3-ketoacyl-ACP-reductase (FabG) | 3-ketopimeloyl-ACP methyl ester + H+ + NADPH -> 3-hydroxypimeloyl-ACP methyl ester + NADP+ | cytosol | - | - | -
3-hydroxyacyl-ACP-dehydratase (FabZ) | 3-hydroxypimeloyl-ACP methyl ester -> Enoylpimeloyl-ACP methyl ester + H2O | cytosol | - | - | -
Enoyl-ACP-reductase (FabI) | Enoylpimeloyl-ACP methyl ester + H+ + NADPH -> NADP+ + Pimeloyl-ACP methyl ester | cytosol | - | - | -
Cleavage of ester from pimeloyl-ACP methyl ester (BioH) | H2O + Pimeloyl-ACP methyl ester -> H+ + methanol + Pimeloyl-ACP | cytosol | 3.1.1.85 | 1005430.3.4018_4.peg | -

Subsystem: Biotin metabolism